One subsystem of K.pneumoniae_KPPR1 (kelwyres/Bactabolize), a genome-scale metabolic model of Klebsiella pneumoniae: 43 reactions and 43 genes.
The model file names no subsystems; reactions are grouped by the subsystem or pathway that their identifiers have in BiGG, VMH, KEGG or MetaCyc, so a group may be only a fragment of its pathway.

1. Acetylornithine deacetylase, EC 3.5.1.14, 3.5.1.16
   N2-Acetyl-L-ornithine + H2O => Acetate + Ornithine  (cytosol)
   Genes: argE

2. Ornithine carbamoyltransferase, EC 2.1.3.3
   Carbamoyl phosphate + Ornithine <=> L-Citrulline + H+ + Phosphate  (cytosol)
   Genes: argI

3. Argininosuccinate synthase, EC 6.3.4.5
   L-Aspartate + ATP C10H12N5O13P3 + L-Citrulline => AMP C10H12N5O7P + N(omega)-(L-Arginino)succinate + H+ + Diphosphate  (cytosol)
   Genes: argG or argH

4. Argininosuccinate lyase, EC 4.3.2.1
   N(omega)-(L-Arginino)succinate <=> L-Arginine + Fumarate  (cytosol)
   Genes: argG or argH

5. Arginine succinyltransferase, EC 2.3.1.109
   L-Arginine + Succinyl-CoA => CoA + H+ + N2-Succinyl-L-arginine  (cytosol)
   Genes: astA or VK055_1015

6. Succinylarginine dihydrolase, EC 3.5.3.23
   2 H2O + 2 H+ + N2-Succinyl-L-arginine => CO2 + 2 Ammonium + N2-Succinyl-L-ornithine  (cytosol)
   Genes: VK055_1013 or astB

7. Succinylornithine transaminase, EC 2.6.1.81
   2-Oxoglutarate + N2-Succinyl-L-ornithine => L-Glutamate + N2-Succinyl-L-glutamate 5-semialdehyde  (cytosol)
   Genes: argD or VK055_1016 or argD

8. N-acetylglutamate synthase, EC 2.3.1.1
   Acetyl-CoA + L-Glutamate => N-Acetyl-L-glutamate + CoA + H+  (cytosol)
   Genes: argA

9. Acetylglutamate kinase, EC 2.7.2.8
   N-Acetyl-L-glutamate + ATP C10H12N5O13P3 => N-Acetyl-L-glutamyl 5-phosphate + ADP C10H12N5O10P2  (cytosol)
   Genes: argB

10. N-acetyl-g-glutamyl-phosphate reductase, EC 1.2.1.38
   N-Acetyl-L-glutamate 5-semialdehyde + NADP+ + Phosphate <=> N-Acetyl-L-glutamyl 5-phosphate + H+ + NADPH  (cytosol)
   Genes: argC

11. Acetylornithine transaminase, EC 2.6.1.11
   N2-Acetyl-L-ornithine + 2-Oxoglutarate <=> N-Acetyl-L-glutamate 5-semialdehyde + L-Glutamate  (cytosol)
   Genes: argD or VK055_1016 or argD

12. N-acetylornithine deacetylase
   N-Acetyl-L-glutamate 5-semialdehyde + H2O => Acetate + L-Glutamate 5-semialdehyde  (cytosol)
   Genes: argE

13. L-glutamate 5-semialdehyde dehydratase (spontaneous)
   L-Glutamate 5-semialdehyde => 1-Pyrroline-5-carboxylate + H2O + H+  (cytosol)
   Genes: KPN_SPONT

14. 1-pyrroline-5-carboxylate dehydrogenase, EC 1.2.1.88, 1.5.1.12
   1-Pyrroline-5-carboxylate + 2 H2O + NAD+ => L-Glutamate + H+ + NADH  (cytosol)
   Genes: putA

15. Glutamate 5-kinase, EC 2.7.2.11
   ATP C10H12N5O13P3 + L-Glutamate => ADP C10H12N5O10P2 + L-Glutamate 5-phosphate  (cytosol)
   Genes: proB

16. Glutamate-5-semialdehyde dehydrogenase, EC 1.2.1.41
   L-Glutamate 5-phosphate + H+ + NADPH => L-Glutamate 5-semialdehyde + NADP+ + Phosphate  (cytosol)
   Genes: proA

17. 2-keto-4-methylthiobutyrate transamination, EC 2.6.1.5, 2.6.1.57
   2-keto-4-methylthiobutyrate + L-Glutamate => 2-Oxoglutarate + L-Methionine  (cytosol)

18. 4-aminobutyrate transaminase, EC 2.6.1.19
   4-Aminobutanoate + 2-Oxoglutarate => L-Glutamate + Succinic semialdehyde  (cytosol)
   Genes: gabT or VK055_3645

19. Succinate-semialdehyde dehydrogenase (NAD), EC 1.2.1.16, 1.2.1.24
   H2O + NAD+ + Succinic semialdehyde => 2 H+ + NADH + Succinate  (cytosol)
   Genes: gabD or VK055_2667

20. Succinate-semialdehyde dehydrogenase (NADP), EC 1.2.1.16, 1.2.1.79
   H2O + NADP+ + Succinic semialdehyde => 2 H+ + NADPH + Succinate  (cytosol)
   Genes: gabD or VK055_2667

21. Putrescine Transaminase, EC 2.6.1.29, 2.6.1.82
   2-Oxoglutarate + Putrescine => 4-Aminobutanal + L-Glutamate  (cytosol)
   Genes: ygjG

22. Aminobutyraldehyde dehydrogenase, EC 1.2.1.-, 1.2.1.19, 1.2.1.3
   4-Aminobutanal + H2O + NAD+ => 4-Aminobutanoate + 2 H+ + NADH  (cytosol)
   Genes: ydcW

23. Pyrroline-5-carboxylate reductase, EC 1.5.1.2
   1-Pyrroline-5-carboxylate + 2 H+ + NADPH => NADP+ + L-Proline  (cytosol)
   Genes: proC

24. Proline dehydrogenase, EC 1.5.-.-, 1.5.99.8
   FAD + L-Proline => 1-Pyrroline-5-carboxylate + FADH2 + H+  (cytosol)
   Genes: putA

25. Succinylglutamic semialdehyde dehydrogenase, EC 1.2.1.71
   H2O + NAD+ + N2-Succinyl-L-glutamate 5-semialdehyde => 2 H+ + NADH + N2-Succinyl-L-glutamate  (cytosol)
   Genes: astD

26. Succinylglutamate desuccinylase, EC 3.5.1.96
   H2O + N2-Succinyl-L-glutamate => L-Glutamate + Succinate  (cytosol)
   Genes: astE or VK055_1012

27. Ornithine Decarboxylase, EC 4.1.1.17
   H+ + Ornithine => CO2 + Putrescine  (cytosol)
   Genes: speC

28. Spermidine synthase, EC 2.5.1.16
   S-Adenosylmethioninamine + Putrescine => 5-Methylthioadenosine + H+ + Spermidine  (cytosol)
   Genes: speE

29. Methylthioadenosine nucleosidase, EC 3.2.2.16, 3.2.2.9
   5-Methylthioadenosine + H2O => 5-Methylthio-D-ribose + Adenine  (cytosol)
   Genes: pfs

30. 5-methylthioribose kinase, EC 2.7.1.100
   5-Methylthio-D-ribose + ATP C10H12N5O13P3 => 5-Methylthio-5-deoxy-D-ribose 1-phosphate + ADP C10H12N5O10P2 + H+  (cytosol)
   Genes: VK055_1908

31. 5-methylthioribose-1-phosphate isomerase, EC 5.3.1.23
   5-Methylthio-5-deoxy-D-ribose 1-phosphate <=> 5-Methylthio-5-deoxy-D-ribulose 1-phosphate  (cytosol)
   Genes: VK055_1907

32. 5-Methylthio-5-deoxy-D-ribulose 1-phosphate dehydratase, EC 4.2.1.109
   5-Methylthio-5-deoxy-D-ribulose 1-phosphate => 2,3-diketo-5-methylthio-1-phosphopentane + H2O  (cytosol)

33. 2,3-diketo-5-methylthio-1-phosphopentane degradation reaction
   2,3-diketo-5-methylthio-1-phosphopentane + H2O + O2 => 2-keto-4-methylthiobutyrate + Formate + 2 H+ + Phosphate  (cytosol)

34. 2,3-diketo-5-methylthio-1-phosphopentane degradation reaction
   2,3-diketo-5-methylthio-1-phosphopentane + 3 H2O + 2 NAD+ => 2-keto-4-methylthiobutyrate + Formate + 4 H+ + 2 NADH + Phosphate  (cytosol)

35. Glutathionylspermidine synthetase, EC 6.3.1.8, 6.3.1.9
   ATP C10H12N5O13P3 + Reduced glutathione + Spermidine => ADP C10H12N5O10P2 + Glutathionylspermidine + H+ + Phosphate  (cytosol)
   Genes: gss

36. Glutathionylspermidine amidase, EC 3.5.1.-, 3.5.1.78
   Glutathionylspermidine + H2O => Reduced glutathione + Spermidine  (cytosol)
   Genes: gss

37. Spermidine acetyltransferase, EC 2.3.1.57
   Acetyl-CoA + Spermidine => N1-Acetylspermidine + CoA + H+  (cytosol)
   Genes: speG

38. Spermidine acetyltransferase (N8), EC 2.3.1.57, 2.6.1.29
   Acetyl-CoA + Spermidine => CoA + H+ + N8-Acetylspermidine  (cytosol)
   Genes: speG

39. Adenosylmethionine decarboxylase, EC 4.1.1.50
   S-Adenosyl-L-methionine + H+ => S-Adenosylmethioninamine + CO2  (cytosol)
   Genes: speD

40. Agmatinase, EC 3.5.3.11
   Agmatine + H2O => Putrescine + Urea CH4N2O  (cytosol)
   Genes: speB

41. Aminopeptidase (pro-gly)
   H2O + L-Prolinylglycine => Glycine + L-Proline  (cytosol)
   Genes: pepN or pepB or pepD or pepA

42. Arginine decarboxylase, EC 4.1.1.19
   L-Arginine + H+ => Agmatine + CO2  (periplasm)
   Genes: speA

43. Carbamoyl-phosphate synthase (glutamine-hydrolysing), EC 6.3.5.5
   2 ATP C10H12N5O13P3 + L-Glutamine + H2O + Bicarbonate => 2 ADP C10H12N5O10P2 + Carbamoyl phosphate + L-Glutamate + 2 H+ + Phosphate  (cytosol)
   Genes: carA or carB

Genes: gabT, VK055_3645, ydcW, argB, argA, argE, argD, VK055_1016, speD, speB, argC, pepN, pepB, pepD, pepA, speA, argG, argH, astA, VK055_1015, carA, carB, KPN_SPONT, proA, proB, gss, pfs, VK055_1907, VK055_1908, argI, speC, putA, proC, ygjG, VK055_1013, astB, astE, VK055_1012, astD, speG, speE, gabD, VK055_2667

Subsystem: Arginine and proline metabolism